Viral life cycle - HIV-1 - Streptomyces malaysiensis subsp. malaysiensis CGMCC0516
KEGG pathway sauo03250
Organism: Streptomyces malaysiensis subsp. malaysiensis CGMCC0516 (Prokaryotes > Bacteria > Actinomycetota > Streptomyces)
Genes are placed on KEGG's reference pathway by orthology. The organism may not use every step.
Only part of this genome's gene assignments is listed here.
Class: Genetic Information Processing > Information processing in viruses

Genes:
- BV401_23180: peptidyl-prolyl cis-trans isomerase [K03767; EC 5.2.1.8]
